A KEGG organism pathway
Organism: Ehrlichia chaffeensis Jax (Prokaryotes > Bacteria > Alphaproteobacteria > Ehrlichia)
Projected from a reference pathway through KEGG orthologs, so not all of it need apply to this organism.
Only part of this genome's gene assignments is listed here.

Reaction sequence 1 (genes listed for only part of it):
(1) L-Aspartate => Iminoaspartate. Reaction R00481 or R07410 or R07407.
(2) Iminoaspartate => Quinolinate. Quinolinate + 2 H2O + Orthophosphate <=> Iminoaspartate + Glycerone phosphate (R04292, EC 2.5.1.72). Catalysed by quinolinate synthase: nadA (ECHJAX_1042).
(3) Quinolinate => Nicotinate D-ribonucleotide. Nicotinate D-ribonucleotide + Diphosphate + CO2 <=> Quinolinate + 5-Phospho-alpha-D-ribose 1-diphosphate (R03348, EC 2.4.2.19). Catalysed by nicotinate-nucleotide pyrophosphorylase (carboxylating): nadC (ECHJAX_0005).
(4) Nicotinate D-ribonucleotide <=> Deamino-NAD+. Reaction R03005.
(5) Deamino-NAD+ => NAD+. ATP + Deamino-NAD+ + Ammonia <=> AMP + Diphosphate + NAD+ (R00189, EC 6.3.1.5). Catalysed by NAD+ synthase: nadE (ECHJAX_0323).

Further reactions:
- Nicotinate D-ribonucleotide => Nicotinate D-ribonucleoside. Nicotinate D-ribonucleotide + H2O <=> Nicotinate D-ribonucleoside + Orthophosphate (R03346, EC 3.1.3.5). Catalysed by 5'/3'-nucleotidase: surE (ECHJAX_0351).
- Nicotinamide D-ribonucleotide => Nicotinamide-beta-riboside. Nicotinamide D-ribonucleotide + H2O <=> Nicotinamide-beta-riboside + Orthophosphate (R02323, EC 3.1.3.5). Catalysed by 5'/3'-nucleotidase: surE.

This pathway is Nicotinate and nicotinamide metabolism - Ehrlichia chaffeensis Jax.
KEGG pathway echj00760
Class: Metabolism > Metabolism of cofactors and vitamins
